workspaceTestingODEs (franciscozorrilla/Chalmers-iGEM2018): Cofactor and Prosthetic Group Biosynthesis
Organism: an organism or community that the file does not name
5 reactions.

reaction | equation | compartment | EC | gene rule | PMID
3,4-Dihydroxy-2-butanone-4-phosphate synthase | D-Ribulose 5-phosphate -> 3,4-dihydroxy-2-butanone 4-phosphate + Formate | c_ere | - | - | -
phosphopantothenate-cysteine ligase | D-4'-Phosphopantothenate + CTP + L-Cysteine -> N-((R)-4-Phosphopantothenoyl)-L-cysteine + Diphosphate + CMP | c_ere | - | - | -
phosphopantothenoylcysteine decarboxylase | N-((R)-4-Phosphopantothenoyl)-L-cysteine -> CO2 + Pantetheine 4'-phosphate | c_ere | - | - | -
pantetheine-phosphate adenylyltransferase | ATP + Pantetheine 4'-phosphate -> Dephospho-CoA + Diphosphate | c_ere | - | - | -
dephospho-CoA kinase | ATP + Dephospho-CoA -> ADP + CoA | c_ere | - | - | -